Faecalibacterium_prausnitzii_SL3_3_fna_assembly_RAST_fbamodel_SEED_model (hzauzqy/Exogenous-Nutrients): D-Glutamine and D-glutamate metabolism
Organism: Faecalibacterium prausnitzii
3 reactions and 3 genes.
The model file names no subsystems; reactions are grouped by the subsystem or pathway that their identifiers have in BiGG, VMH, KEGG or MetaCyc, so a group may be only a fragment of its pathway.

reaction | equation | compartment | EC | gene rule | PMID
rxn02286_c0: UDP-N-acetylmuramate:L-alanine ligase (ADP-forming) | ATP + L-Alanine + UDP-MurNAc -> H+ + ADP + Phosphate + UDP-N-acetylmuramoyl-L-alanine | cytosol_0 | 6.3.2.8 | COBRAProtein491 | -
rxn02008_c0: UDP-N-acetylmuramoyl-L-alanine:D-glutamate ligase(ADP-forming) | ATP + UDP-N-acetylmuramoyl-L-alanine + D-Glutamate -> H+ + ADP + Phosphate + UDP-N-acetylmuramoyl-L-alanyl-D-glutamate | cytosol_0 | 6.3.2.9 | COBRAProtein615 | -
rxn00193_c0: glutamate racemase | L-Glutamate <-> D-Glutamate | cytosol_0 | 5.1.1.3 | COBRAProtein622 | -